De Novo Triacylglycerol Biosynthesis TG(18:1(9Z)/18:1(9Z)/20:1(11Z)) (SMP0015999, PW016874)

Organism: Homo sapiens
Category: Metabolic

Reactions
1. NADH + Dihydroxyacetone phosphate + Hydrogen Ion => NAD + Glycerol 3-phosphate; enzyme: Glycerol-3-phosphate dehydrogenase [NAD(+)], cytoplasmic (GPD1)
2. Oleoyl-CoA + Glycerol 3-phosphate => Coenzyme A + LPA(18:1(9Z)/0:0); enzyme: Glycerol-3-phosphate acyltransferase 1, mitochondrial (GPAM)
3. LPA(18:1(9Z)/0:0) + Oleoyl-CoA => Coenzyme A + PA(18:1(9Z)/18:1(9Z)); enzyme: 1-acyl-sn-glycerol-3-phosphate acyltransferase alpha (AGPAT1)
4. Water + PA(18:1(9Z)/18:1(9Z)) => DG(18:1(9Z)/18:1(9Z)/0:0) + Phosphate; enzyme: Phosphatidate phosphatase LPIN1 (LPIN1)
5. DG(18:1(9Z)/18:1(9Z)/0:0) + Gondoyl-CoA => Coenzyme A + TG(18:1(9Z)/18:1(9Z)/20:1(11Z))[iso3]; enzyme: Diacylglycerol O-acyltransferase 1 (DGAT1)

Linked pathways
Glycolysis via Dihydroxyacetone phosphate

Proteins
Glycerol-3-phosphate acyltransferase 1, mitochondrial (GPAM, Q9HCL2); Glycerol-3-phosphate dehydrogenase [NAD(+)], cytoplasmic (GPD1, P21695); 1-acyl-sn-glycerol-3-phosphate acyltransferase alpha (AGPAT1, Q99943); Diacylglycerol O-acyltransferase 1 (DGAT1, O75907); Phosphatidate phosphatase LPIN1 (LPIN1, Q14693)

Metabolites
Coenzyme A; DG(18:1(9Z)/18:1(9Z)/0:0); Dihydroxyacetone phosphate; Glycerol 3-phosphate; Gondoyl-CoA; Hydrogen Ion; LPA(18:1(9Z)/0:0); NAD; NADH; Oleoyl-CoA; PA(18:1(9Z)/18:1(9Z)); Phosphate; TG(18:1(9Z)/18:1(9Z)/20:1(11Z))[iso3]; Water

Description
A triglyceride (TG, triacylglycerol, TAG, or triacylglyceride) is an ester derived from glycerol and three fatty acids. Triglycerides are the main constituents of body fat in humans and other animals, as well as vegetable fat. They are also present in the blood to enable the bidirectional transference of adipose fat and blood glucose from the liver, and are a major component of human skin oils. (Wikipedia) De novo biosynthesis of triglycerides is also known as the phosphatidic acid pathway, and it is mainly associated with the liver and adipose tissue. All membrane-localized enzymes are coloured dark green in the image. First, dihydroxyacetone phosphate (or glycerone phosphate) from glycolysis is used by the cytosolic enzyme glycerol-3-phosphate dehydrogenase [NAD(+)] to synthesize sn-glycerol 3-phosphate. Second, the mitochondrial outer membrane enzyme glycerol-3-phosphate acyltransferase esterifies an acyl-group to the sn-1 position of sn-glycerol 3-phosphate to form 1-acyl-sn-glycerol 3-phosphate (lysophosphatidic acid or LPA). The next three steps are localized to the endoplasmic reticulum membrane. The enzyme 1-acyl-sn-glycerol-3-phosphate acyltransferase converts LPA into phosphatidic acid (1,2-diacyl-sn-glycerol 3-phosphate) by esterifying an acyl-group to the sn-2 position of the glycerol backbone. Next, magnesium-dependent phosphatidate phosphatase catalyzes the conversion of phosphatidic acid into diacylglycerol. Last, the enzyme diacylglycerol O-acyltransferase synthesizes triacylglycerol from diacylglycerol and a fatty acyl-CoA.

References
PMID 18238778, PMID 21873652, PMID 16214399, PMID 8944226, PMID 24549054, PMID 7772607, PMID 14702039, PMID 17974005